SRR9206254.asm1 (Gibbons-Lab/2021_microbiome_course_data): Amino Acid Metabolism
Organism: an organism or community that the file does not name
60 reactions and 32 genes.
The model file names no subsystems; reactions are grouped by the subsystem or pathway that their identifiers have in BiGG, VMH, KEGG or MetaCyc, so a group may be only a fragment of its pathway.

- (S)-2-Acetolactate => 2-Oxo-3-hydroxyisovalerate in the cytosol. 2-Acetolactate methylmutase, encoded by k141_320_100.
- (R)-2,3-Dihydroxy-3-methylbutanoate + NADP+ <=> 2-Oxo-3-hydroxyisovalerate + H+ + NADPH in the cytosol. (R)-2,3-Dihydroxy-3-methylbutanoate:NADP+ oxidoreductase, encoded by k141_320_100.
- 3-Methyl-2-oxobutanoate + H+ + NADH <=> 2 hydroxy 3 methyl butanoate + NAD+ in the cytosol. 2 hydroxy 3 methylbutanoate dehydrogenase, encoded by k141_56_2.
- (S)-3-Methyl-2-oxopentanoate + H+ + NADH <=> 2 hydroxy 3 methyl pentanoate + NAD+ in the cytosol. 2 hydroxy 3 methylpentanoate dehydrogenase, encoded by k141_56_2.
- 2 methylbutyraldehyde + H2O + NAD+ <=> 2 methyl butanoic acid + 2 H+ + NADH in the cytosol. 2 methylbutanal dehydrogenase acid forming, no gene assigned.
- 2 methyl butanoic acid [cytosol] + H+ [cytosol] <=> 2 methyl butanoic acid [extracellular space] + H+ [extracellular space]. 2 methylbutanoic acid transport H symport, no gene assigned.
- (S)-2-Acetolactate + Thiamine diphosphate <=> Hydroxy ethyl Thiamin diphosphate + Pyruvate in the cytosol. Acetolactate synthase (EC 2.2.1.6), encoded by k141_242_5 or k141_320_103.
- O-Acetyl-L-serine + Reduced thioredoxin + Thiosulfate => Acetate + L-Cysteine + Sulfite + Oxidized thioredoxin + H+ in the cytosol. O3-Acetyl-L-serine acetate-lyase (adding hydrogen sulfide), encoded by k141_828_2.
- 2-Oxoglutarate + L-Cysteine => L-Glutamate + Mercaptopyruvate in the cytosol. Aspartate transaminase, encoded by k141_495_2.
- Ala L glu L + H2O <=> L-Alanine + L-Glutamate in the cytosol. Aminopeptidase, encoded by k141_902_3.
- L-Alanine + H2O + NAD+ => H+ + NADH + Ammonium + Pyruvate in the cytosol. L-alanine dehydrogenase (EC 1.4.1.1), encoded by k141_25_2. Rhea 18405, 18406; KEGG R00396; MetaNetX MNXR95687.
- Ala-Gln + H2O <=> L-Alanine + L-Glutamine in the cytosol. Aminopeptidase, encoded by k141_902_3.
- Ala L asp L + H2O <=> L-Alanine + L-Aspartate in the cytosol. Aminopeptidase, encoded by k141_902_3.
- H2O + H+ + Met L ala L C8H16N2O3S <=> L-Alanine + L-Methionine in the cytosol. Aminopeptidase, encoded by k141_902_3.
- Ala-L-Thr-L + H2O <=> L-Alanine + L-Threonine in the cytosol. Aminopeptidase, encoded by k141_902_3.
- L-alanylglycine + H2O <=> L-Alanine + Glycine in the cytosol. Aminopeptidase, encoded by k141_902_3.
- Ala-Leu + H2O <=> L-Alanine + L-Leucine in the cytosol. Aminopeptidase, encoded by k141_902_3.
- Ala-His + H2O <=> L-Alanine + L-Histidine in the cytosol. Aminopeptidase, encoded by k141_902_3.
- Gly-Leu + H2O <=> Glycine + L-Leucine + H+ in the cytosol. Gly-Leu aminopeptidase, encoded by k141_902_3.
- Gly asn L + H2O <=> L-Asparagine + Glycine in the cytosol. Aminopeptidase, encoded by k141_902_3.
- Gly asp L + H2O <=> L-Aspartate + Glycine in the cytosol. Aminopeptidase, encoded by k141_902_3.
- L-Aspartate + ATP + L-Citrulline => AMP + N(omega)-(L-Arginino)succinate + Diphosphate + H+ in the cytosol. Argininosuccinate synthase, reversible, encoded by k141_470_38.
- L-Arogenate + Oxaloacetate <=> L-Aspartate + Prephenate + H+ in the cytosol. L-Aspartate 2-oxoglutarate aminotransferase, encoded by k141_750_108.
- Gly-Gln + H2O <=> L-Glutamine + Glycine in the cytosol. Aminopeptidase, encoded by k141_902_3.
- 2 ATP + L-Glutamine + H2O + Bicarbonate => 2 ADP + Carbamoyl phosphate + L-Glutamate + 2 H+ + Phosphate in the cytosol. Carbamoyl-phosphate synthase (glutamine-hydrolysing), encoded by k141_160_2 and k141_657_85.
- Carbamoyl phosphate + Ornithine <=> L-Citrulline + H+ + Phosphate in the cytosol. Ornithine carbamoyltransferase, encoded by k141_781_4 or k141_91_1.
- Gly glu L + H2O <=> L-Glutamate + Glycine in the cytosol. Aminopeptidase, encoded by k141_902_3.
- Gly-Met + H2O <=> Glycine + L-Methionine in the cytosol. Aminopeptidase, encoded by k141_902_3.
- Gly-Cys + H2O <=> L-Cysteine + Glycine + H+ in the cytosol. Gly-Cys aminopeptidase, encoded by k141_902_3.
- Gly-Phe + H2O <=> Glycine + L-Phenylalanine + H+ in the cytosol. Gly-Phe aminopeptidase, encoded by k141_902_3.
- Gly-Tyr + H2O <=> Glycine + L-Tyrosine + H+ in the cytosol. Gly-Try aminopeptidase, encoded by k141_902_3.
- H2O + L-Threonine O-3-phosphate <=> Phosphate + L-Threonine in the cytosol. Phospho-threonine phosphatase, encoded by k141_620_9.
- Gly pro L C7H12N2O3 + H2O => Glycine + H+ + L-Proline in the cytosol. Aminopeptidase, encoded by k141_902_3.
- H2O + Proline-histidine-glutamine tripeptide => L-Glutamate + L-Histidine + L-Proline in the cytosol. Aminopeptidase, encoded by k141_902_3.
- H2O + Lysine-glutamine-glycine tripeptide => L-Glutamate + Glycine + L-Lysine in the cytosol. Aminopeptidase, encoded by k141_902_3.
- Glycine-glycine-glutamine tripeptide + H2O => L-Glutamine + 2 Glycine in the cytosol. Aminopeptidase, encoded by k141_902_3.
- H2O + Serine-glutamine-glycine tripeptide => L-Glutamate + Glycine + L-Serine in the cytosol. Aminopeptidase, encoded by k141_902_3.
- 4-Phospho-L-aspartate + NADPH + H+ <=> L-Aspartate 4-semialdehyde + NADP+ + Phosphate in the cytosol. Aspartate-semialdehyde dehydrogenase, encoded by k141_263_5.
- L-Aspartate 4-semialdehyde + H+ + NADPH + Putrescine => Carboxyspermidine + H2O + NADP+ in the cytosol. Carboxyspermidine dehydrogenase (EC 1.5.1.43), encoded by k141_345_4. Rhea 34111, 34112; KEGG R09079; MetaNetX MNXR96936.
- Carboxyspermidine + H+ => CO2 + Spermidine in the cytosol. Carboxynorspermidine decarboxylase (EC 4.1.1.96), encoded by k141_880_90. Rhea 34095, 34096; KEGG R09081; MetaNetX MNXR96935.
- O-Acetyl-L-serine + L-Homocysteine => Acetate + L-Cystathionine + H+ in the cytosol. Cystathionine gamma-lyase, encoded by k141_786_1 and k141_786_2.
- D-Erythrose 4-phosphate + H2O + Phosphoenolpyruvate => 2-Dehydro-3-deoxy-D-arabino-heptonate 7-phosphate + Phosphate in the cytosol. 3-deoxy-D-arabino-heptulosonate 7-phosphate synthetase, encoded by k141_839_1.
- 2-Dehydro-3-deoxy-D-arabino-heptonate 7-phosphate => 3-Dehydroquinate + Phosphate in the cytosol. 3-dehydroquinate synthase, encoded by k141_839_2.
- Acetyl-CoA + 2-Oxoglutarate + H2O + 2 H+ => CoA + 2 Hydroxybutane 1 2 4 tricarboxylate C7H7O7 in the cytosol. Homocitrate synthase, encoded by k141_784_2 or k141_784_5. MetaNetX MNXR100572.
- 3-Carboxy-2-hydroxy-4-methylpentanoate + NAD+ => (2S)-2-isopropyl-3-oxosuccinate + H+ + NADH in the cytosol. 3-isopropylmalate dehydrogenase, encoded by k141_784_6.
- (2S)-2-isopropyl-3-oxosuccinate + H+ => 4-Methyl-2-oxopentanoate + CO2 in the cytosol. (2S)-2-isopropyl-3-oxosuccinate decarboxylation (spontaneous), no gene assigned.
- LL-2,6-Diaminoheptanedioate + 2-Oxoglutarate => L-Glutamate + H2O + H+ + 2,3,4,5-Tetrahydrodipicolinate in the cytosol. LL-diaminopimelate aminotransferase (EC 2.6.1.83), encoded by k141_750_108. Rhea 23988, 23989; KEGG R07613; MetaNetX MNXR97144.
- L-Histidinol + NAD+ => H+ + L-Histidinal + NADH in the cytosol. L-Histidinol NAD oxidoreductase, encoded by k141_128_39.
- H2O + L-Histidinal + NAD+ => 2 H+ + L-Histidine + NADH in the cytosol. L-Histidinal NAD oxidoreductase, encoded by k141_128_39.
- H2O + 1-(5-Phosphoribosyl)-ATP => Diphosphate + 1-(5-Phosphoribosyl)-AMP + H+ in the cytosol. Phosphoribosyl-ATP pyrophosphatase, encoded by k141_423_24.
- 2-Methylbutanoyl-CoA + Phosphate => 2 methylbutanoyl p + CoA in the cytosol. 2 oxobutanoyl coa phosphotransacetylation, encoded by k141_702_26.
- 2 methylbutanoyl p + ADP => 2 methyl butanoic acid + ATP in the cytosol. 2 methylbutanoyl p acyl kinase, encoded by k141_256_9.
- Isovaleryl-CoA + Phosphate => CoA + Isovaleryl phosphate in the cytosol. Isovaleryl coa phosphotransacetylation, encoded by k141_702_26.
- ADP + Isovaleryl phosphate => 3 methylbutanoic acid + ATP in the cytosol. Isovaleryl p acyl kinase, encoded by k141_256_9.
- Isobutyryl-CoA + Phosphate => CoA + Isobutyryl phosphate in the cytosol. Isobutyryl phosphotransacetylase, encoded by k141_702_26.
- ADP + Isobutyryl phosphate => 2 methylpropanoic acid + ATP in the cytosol. Isobutyryl p acyl kinase, encoded by k141_256_9.
- 2 methylpropanoic acid [cytosol] + H+ [cytosol] <=> 2 methylpropanoic acid [extracellular space] + H+ [extracellular space]. 2 methylpropanoic acid transport H symport, no gene assigned.
- ATP + Shikimate => ADP + Shikimate 5-phosphate + H+ in the cytosol. Shikimate kinase, encoded by k141_90_44.
- Phosphoenolpyruvate + Shikimate 5-phosphate <=> 5-O-(1-Carboxyvinyl)-3-phosphoshikimate + Phosphate in the cytosol. 3-phosphoshikimate 1-carboxyvinyltransferase, encoded by k141_698_3.
- 5-O-(1-Carboxyvinyl)-3-phosphoshikimate => Chorismate + Phosphate in the cytosol. Chorismate synthase, encoded by k141_698_1.

Genes: k141_320_100, k141_56_2, k141_256_9, k141_242_5, k141_320_103, k141_828_2, k141_25_2, k141_902_3, k141_470_38, k141_263_5, k141_495_2, k141_160_2, k141_657_85, k141_698_1, k141_880_90, k141_345_4, k141_786_1, k141_786_2, k141_839_1, k141_839_2, k141_784_2, k141_784_5, k141_784_6, k141_750_108, k141_128_39, k141_781_4, k141_91_1, k141_423_24, k141_698_3, k141_702_26, k141_620_9, k141_90_44